Path2Models BMID000000141546: Amino sugar and nucleotide sugar metabolism
Organism: Methanocaldococcus fervens (strain DSM 4213 / JCM 157852 / AG86)
18 reactions and 19 genes.
The model assigns no subsystems; reactions are grouped by the KEGG pathway of their KEGG reaction, so a group may be only a fragment of its pathway. Arrows are two-way because the pipeline did not curate directions.

1. UDP-glucose:NAD+ 6-oxidoreductase, EC 1.1.1.22
   H2O + UDP-D-glucose(2-) + 2 NAD(+) <=> 3 H(+) + 2 NADH(2-) + UDP-alpha-D-glucuronate(3-)  (intracellular)
   Genes: MEFER_RS02645 [Mefer_0525] or MetaCyc_GHUI_537_MONOMER

2. UDP-N-acetyl-D-mannosamine:NAD+ 1-oxidoreductase, EC 1.1.1.336
   H2O + 2 NAD(+) + UDP-N-acetyl-alpha-D-mannosamine <=> 3 H(+) + 2 NADH(2-) + UDP-N-acetyl-alpha-D-mannosaminouronate  (intracellular)
   Genes: MEFER_RS06575 [Mefer_1294]

3. D-mannose 6-phosphate 1,6-phosphomutase, EC 5.4.2.8
   alpha-D-mannose 1-phosphate(2-) <=> D-mannopyranose 6-phosphate(2-)  (intracellular)
   Genes: MEFER_RS06045 [Mefer_1188] or MetaCyc_GHUI_1229_MONOMER

4. D-mannose-6-phosphate aldose-ketose-isomerase, EC 5.3.1.8
   beta-D-fructofuranose 6-phosphate(2-) <=> D-mannopyranose 6-phosphate(2-)  (intracellular)

5. UDP-glucose 4-epimerase, EC 5.1.3.2
   UDP-D-glucose(2-) <=> UDP-alpha-D-galactose  (intracellular)
   Genes: MEFER_RS02355 [Mefer_0469]

6. UDP-N-acetyl-D-glucosamine 2-epimerase, EC 3.2.1.-, 3.2.1.183, 5.1.3.14
   H2O + UDP-N-acetyl-alpha-D-glucosamine(2-) <=> H(+) + UDP + N-acetyl-alpha-D-mannosamine  (intracellular)
   Genes: wecB [Mefer_0902]

7. UDP-N-acetyl-D-glucosamine 2-epimerase, EC 5.1.3.14
   UDP-N-acetyl-alpha-D-glucosamine(2-) <=> UDP-N-acetyl-alpha-D-mannosamine  (intracellular)
   Genes: wecB [Mefer_0902] or MetaCyc_GHUI_929_MONOMER

8. GTP:alpha-D-mannose-1-phosphate guanylyltransferase, EC 2.7.7.13
   H(+) + GTP + alpha-D-mannose 1-phosphate(2-) <=> diphosphate(3-) + GDP-alpha-D-mannose  (intracellular)

9. UTP:alpha-D-glucose-1-phosphate uridylyltransferase, EC 2.7.7.9
   H(+) + diphosphate(3-) + UDP-D-glucose(2-) <=> H(+) + UTP (3-) + alpha-D-glucose 1-phosphate(2-)  (intracellular)
   Genes: galU [Mefer_0534] or MetaCyc_GHUI_546_MONOMER

10. alpha-D-Glucose 1-phosphate 1,6-phosphomutase, EC 5.4.2.10, 5.4.2.2, 5.4.2.5, 5.4.2.6, 5.4.2.8
   alpha-D-glucose 6-phosphate(2-) <=> alpha-D-glucose 1-phosphate(2-)  (intracellular)
   Genes: MetaCyc_GHUI_1229_MONOMER

11. UTP:N-acetyl-alpha-D-glucosamine-1-phosphate uridylyltransferase, EC 2.7.7.23
   H(+) + diphosphate(3-) + UDP-N-acetyl-alpha-D-glucosamine(2-) <=> H(+) + UTP (3-) + N-acetyl-alpha-D-glucosamine 1-phosphate(2-)  (intracellular)
   Genes: glmU [Mefer_0780] or MetaCyc_GHUI_795_MONOMER

12. Acetyl-CoA:D-glucosamine-1-phosphate N-acetyltransferase, EC 2.3.1.157
   H(+) + CoA + N-acetyl-alpha-D-glucosamine 1-phosphate(2-) <=> acetyl-CoA(4-) + alpha-D-glucosamine 1-phosphate(1-)  (intracellular)
   Genes: glmU [Mefer_0780] or MetaCyc_GHUI_795_MONOMER

13. D-Glucosamine 1-phosphate 1,6-phosphomutase, EC 5.4.2.10, 5.4.2.2
   alpha-D-glucosamine 1-phosphate(1-) <=> 2-ammonio-2-deoxy-D-glucopyranose 6-phosphate(1-)  (intracellular)
   Genes: glmM [Mefer_0779] or MetaCyc_GHUI_794_MONOMER

14. L-glutamine:D-fructose-6-phosphate isomerase (deaminating), EC 2.6.1.16
   L-glutamine zwitterion + beta-D-fructofuranose 6-phosphate(2-) <=> 2-ammonio-2-deoxy-D-glucopyranose 6-phosphate(1-) + L-glutamate  (intracellular)
   Genes: glmS [Mefer_0113] or MetaCyc_GHUI_113_MONOMER

15. D-glucosamine-6-phosphate aminohydrolase (ketol isomerizing), EC 3.5.99.6
   H2O + 2-ammonio-2-deoxy-D-glucopyranose 6-phosphate(1-) <=> NH4(+) + beta-D-fructofuranose 6-phosphate(2-)  (intracellular)
   Genes: glmS [Mefer_0113]

16. alpha-D-Glucose 6-phosphate ketol-isomerase, EC 5.3.1.9
   beta-D-fructofuranose 6-phosphate(2-) <=> alpha-D-glucose 6-phosphate(2-)  (intracellular)
   Genes: pgi [Mefer_1516] or MetaCyc_GHUI_1561_MONOMER

17. ATP:alpha-D-glucose 6-phosphotransferase, EC 2.7.1.1, 2.7.1.2
   H(+) + alpha-D-glucose 6-phosphate(2-) + ADP <=> ATP + alpha-D-glucose  (intracellular)
   Genes: pfkC [Mefer_1517]

18. Polyphosphate:D-glucose 6-phosphotransferase, EC 2.7.1.63
   an oligophosphate + alpha-D-glucose <=> an oligophosphate + alpha-D-glucose 6-phosphate(2-)  (intracellular)
   Genes: pfkC [Mefer_1517]

Genes: pgi, MetaCyc_GHUI_1561_MONOMER, galU, MetaCyc_GHUI_546_MONOMER, MEFER_RS02645, MetaCyc_GHUI_537_MONOMER, MEFER_RS06045, MetaCyc_GHUI_1229_MONOMER, MEFER_RS02355, glmS, MetaCyc_GHUI_113_MONOMER, glmU, MetaCyc_GHUI_795_MONOMER, wecB, glmM, MetaCyc_GHUI_794_MONOMER, MetaCyc_GHUI_929_MONOMER, MEFER_RS06575, pfkC